v1 (niazchebuet/mazie_CH): Reactions with no subsystem (part 92 of 94)
Organism: Zea mays
2256 reactions and 3193 genes.

- GDP-L-Fucose + Beta-D-Galactosyl-R ⇌ H+ + GDP + Alpha-L-Fucosyl-1,2-Beta-D-Galactoside in the  Mesophyll cytosol. GDP-L-fucose beta-D-galactosyl-R 2-fucosyltransferase, encoded by LOC100194120 or LOC100281049 or LOC100194120 or GRMZM2G387087 or LOC100194120 or LOC103637885 or LOC100194120 or LOC103637886 or LOC100194120 or LOC103631904 or LOC100194120 or LOC103631905 or LOC100194120 or LOC103631913 or LOC100194120 or LOC103632856 or LOC100194120 or LOC100383179 or LOC100194120 or GRMZM2G008159 or LOC100194120 or LOC100274441 or LOC100194120 or LOC103627780 or LOC100194120 or LOC103654232 or LOC100194120 or LOC100304305 or LOC100194120 or LOC103654697 or LOC100194120 or LOC103646383 or LOC100194120 or LOC103648302 or LOC100194120 or LOC103646204 or LOC100281049 or GRMZM2G387087 or LOC100281049 or LOC103637885 or LOC100281049 or LOC103637886 or LOC100281049 or LOC103631904 or LOC100281049 or LOC103631905 or LOC100281049 or LOC103631913 or LOC100281049 or LOC103632856 or LOC100281049 or LOC100383179 or LOC100281049 or GRMZM2G008159 or LOC100281049 or LOC100274441 or LOC100281049 or LOC103627780 or LOC100281049 or LOC103654232 or LOC100281049 or LOC100304305 or LOC100281049 or LOC103654697 or LOC100281049 or LOC103646383 or LOC100281049 or LOC103648302 or LOC100281049 or LOC103646204 or GRMZM2G387087 or LOC103637885 or GRMZM2G387087 or LOC103637886 or GRMZM2G387087 or LOC103631904 or GRMZM2G387087 or LOC103631905 or GRMZM2G387087 or LOC103631913 or GRMZM2G387087 or LOC103632856 or GRMZM2G387087 or LOC100383179 or GRMZM2G387087 or GRMZM2G008159 or GRMZM2G387087 or LOC100274441 or GRMZM2G387087 or LOC103627780 or GRMZM2G387087 or LOC103654232 or GRMZM2G387087 or LOC100304305 or GRMZM2G387087 or LOC103654697 or GRMZM2G387087 or LOC103646383 or GRMZM2G387087 or LOC103648302 or GRMZM2G387087 or LOC103646204 or LOC103637885 or LOC103637886 or LOC103637885 or LOC103631904 or LOC103637885 or LOC103631905 or LOC103637885 or LOC103631913 or LOC103637885 or LOC103632856 or LOC103637885 or LOC100383179 or LOC103637885 or GRMZM2G008159 or LOC103637885 or LOC100274441 or LOC103637885 or LOC103627780 or LOC103637885 or LOC103654232 or LOC103637885 or LOC100304305 or LOC103637885 or LOC103654697 or LOC103637885 or LOC103646383 or LOC103637885 or LOC103648302 or LOC103637885 or LOC103646204 or LOC103637886 or LOC103631904 or LOC103637886 or LOC103631905 or LOC103637886 or LOC103631913 or LOC103637886 or LOC103632856 or LOC103637886 or LOC100383179 or LOC103637886 or GRMZM2G008159 or LOC103637886 or LOC100274441 or LOC103637886 or LOC103627780 or LOC103637886 or LOC103654232 or LOC103637886 or LOC100304305 or LOC103637886 or LOC103654697 or LOC103637886 or LOC103646383 or LOC103637886 or LOC103648302 or LOC103637886 or LOC103646204 or LOC103631904 or LOC103631905 or LOC103631904 or LOC103631913 or LOC103631904 or LOC103632856 or LOC103631904 or LOC100383179 or LOC103631904 or GRMZM2G008159 or LOC103631904 or LOC100274441 or LOC103631904 or LOC103627780 or LOC103631904 or LOC103654232 or LOC103631904 or LOC100304305 or LOC103631904 or LOC103654697 or LOC103631904 or LOC103646383 or LOC103631904 or LOC103648302 or LOC103631904 or LOC103646204 or LOC103631905 or LOC103631913 or LOC103631905 or LOC103632856 or LOC103631905 or LOC100383179 or LOC103631905 or GRMZM2G008159 or LOC103631905 or LOC100274441 or LOC103631905 or LOC103627780 or LOC103631905 or LOC103654232 or LOC103631905 or LOC100304305 or LOC103631905 or LOC103654697 or LOC103631905 or LOC103646383 or LOC103631905 or LOC103648302 or LOC103631905 or LOC103646204 or LOC103631913 or LOC103632856 or LOC103631913 or LOC100383179 or LOC103631913 or GRMZM2G008159 or LOC103631913 or LOC100274441 or LOC103631913 or LOC103627780 or LOC103631913 or LOC103654232 or LOC103631913 or LOC100304305 or LOC103631913 or LOC103654697 or LOC103631913 or LOC103646383 or LOC103631913 or LOC103648302 or LOC103631913 or LOC103646204 or LOC103632856 or LOC100383179 or LOC103632856 or GRMZM2G008159 or LOC103632856 or LOC100274441 or LOC103632856 or LOC103627780 or LOC103632856 or LOC103654232 or LOC103632856 or LOC100304305 or LOC103632856 or LOC103654697 or LOC103632856 or LOC103646383 or LOC103632856 or LOC103648302 or LOC103632856 or LOC103646204 or LOC100383179 or GRMZM2G008159 or LOC100383179 or LOC100274441 or LOC100383179 or LOC103627780 or LOC100383179 or LOC103654232 or LOC100383179 or LOC100304305 or LOC100383179 or LOC103654697 or LOC100383179 or LOC103646383 or LOC100383179 or LOC103648302 or LOC100383179 or LOC103646204 or GRMZM2G008159 or LOC100274441 or GRMZM2G008159 or LOC103627780 or GRMZM2G008159 or LOC103654232 or GRMZM2G008159 or LOC100304305 or GRMZM2G008159 or LOC103654697 or GRMZM2G008159 or LOC103646383 or GRMZM2G008159 or LOC103648302 or GRMZM2G008159 or LOC103646204 or LOC100274441 or LOC103627780 or LOC100274441 or LOC103654232 or LOC100274441 or LOC100304305 or LOC100274441 or LOC103654697 or LOC100274441 or LOC103646383 or LOC100274441 or LOC103648302 or LOC100274441 or LOC103646204 or LOC103627780 or LOC103654232 or LOC103627780 or LOC100304305 or LOC103627780 or LOC103654697 or LOC103627780 or LOC103646383 or LOC103627780 or LOC103648302 or LOC103627780 or LOC103646204 or LOC103654232 or LOC100304305 or LOC103654232 or LOC103654697 or LOC103654232 or LOC103646383 or LOC103654232 or LOC103648302 or LOC103654232 or LOC103646204 or LOC100304305 or LOC103654697 or LOC100304305 or LOC103646383 or LOC100304305 or LOC103648302 or LOC100304305 or LOC103646204 or LOC103654697 or LOC103646383 or LOC103654697 or LOC103648302 or LOC103654697 or LOC103646204 or LOC103646383 or LOC103648302 or LOC103646383 or LOC103646204 or LOC103648302 or LOC103646204.
- NAD + L-Iditol ⇌ H+ + NADH + L-Sorbose in the  Bundle sheath cytosol. L-iditol NAD+ 2-oxidoreductase, encoded by LOC100283066.
- NAD + L-Iditol ⇌ H+ + NADH + L-Sorbose in the  Mesophyll cytosol. L-iditol NAD+ 2-oxidoreductase, encoded by LOC100283066.
- NAD + Hydrogen Peroxide → H+ + NADH + Oxygen in the  Bundle sheath mitochondria. NADH oxygen oxidoreductase, encoded by LOC100136880.
- NADP + Hydrogen Peroxide → Oxygen + H+ + NADPH in the  Bundle sheath cytosol. NADPH oxygen oxidoreductase, encoded by LOC100136880.
- NADP + Hydrogen Peroxide → H+ + NADPH + Oxygen in the  Bundle sheath mitochondria. NADPH oxygen oxidoreductase, encoded by LOC100136880.
- H+ + Oxygen + NADPH → Hydrogen Peroxide + NADP in the  Bundle Sheath Peroxisome. NADPH oxygen oxidoreductase, encoded by LOC100136880.
- NADP + Hydrogen Peroxide → H+ + NADPH + Oxygen in the  Mesophyll mitochondria. NADPH oxygen oxidoreductase, encoded by LOC100136880.
- UDP-N-Acetyl-Alpha-D-Glucosamine + B-D-Mannosyl-R ⇌ UDP + 4-(N-Acetyl-Beta-D-Glucosaminyl)-Beta-D-Mannosyl-R in the  Bundle sheath cytosol. UDP-N-acetyl-D-glucosamine beta-D-mannosyl-glycoprotein 4-beta-N-acetyl-D-glucosaminyltransferase, encoded by LOC100194350 or LOC100282765 or LOC100194350 or LOC100501240 or LOC100194350 or LOC100282445 or LOC100282765 or LOC100501240 or LOC100282765 or LOC100282445 or LOC100501240 or LOC100282445.
- UDP-N-Acetyl-Alpha-D-Glucosamine + B-D-Mannosyl-R ⇌ UDP + 4-(N-Acetyl-Beta-D-Glucosaminyl)-Beta-D-Mannosyl-R in the  Mesophyll cytosol. UDP-N-acetyl-D-glucosamine beta-D-mannosyl-glycoprotein 4-beta-N-acetyl-D-glucosaminyltransferase, encoded by LOC100194350 or LOC100282765 or LOC100194350 or LOC100501240 or LOC100194350 or LOC100282445 or LOC100282765 or LOC100501240 or LOC100282765 or LOC100282445 or LOC100501240 or LOC100282445.
- H2O + 5'-Ribonucleotide ⇌ Orthophosphate + Ribonucleoside in the  Bundle sheath cytosol. 5'-ribonucleotide phosphohydrolase, encoded by LOC103632103 or LOC103632103.
- H2O + 5'-Ribonucleotide ⇌ Orthophosphate + Ribonucleoside in the  Mesophyll cytosol. 5'-ribonucleotide phosphohydrolase, encoded by LOC103632103 or LOC103632103.
- Chalcone ⇌ Flavanone in the  Bundle sheath cytosol. flavanone lyase (decyclizing), encoded by LOC100284018 or LOC100283211 or LOC100284018 or LOC100275381 or LOC100284018 or LOC100285485 or LOC100284018 or LOC100276821 or LOC100283211 or LOC100275381 or LOC100283211 or LOC100285485 or LOC100283211 or LOC100276821 or LOC100275381 or LOC100285485 or LOC100275381 or LOC100276821 or LOC100285485 or LOC100276821.
- Chalcone ⇌ Flavanone in the  Mesophyll cytosol. flavanone lyase (decyclizing), encoded by LOC100284018 or LOC100283211 or LOC100284018 or LOC100275381 or LOC100284018 or LOC100285485 or LOC100284018 or LOC100276821 or LOC100283211 or LOC100275381 or LOC100283211 or LOC100285485 or LOC100283211 or LOC100276821 or LOC100275381 or LOC100285485 or LOC100275381 or LOC100276821 or LOC100285485 or LOC100276821.
- NADP + N-Alkanal ⇌ H+ + NADPH + Alk-2-Enal in the  Bundle sheath cytosol. n-alkanal NADP+ 2-oxidoreductase, encoded by GRMZM2G026855.
- NADP + N-Alkanal ⇌ H+ + NADPH + Alk-2-Enal in the  Mesophyll cytosol. n-alkanal NADP+ 2-oxidoreductase, encoded by GRMZM2G026855.
- H2O + Cis-Stilbene Oxide ⇌ (+)-(1R,2R)-1,2-Diphenylethane-1,2-Diol in the  Bundle sheath cytosol. cis-stilbene-oxide hydrolase, encoded by LOC100285935 or LOC100191966 or LOC100285935 or LOC100285186 or LOC100191966 or LOC100285186.
- H2O + Cis-Stilbene Oxide ⇌ (+)-(1R,2R)-1,2-Diphenylethane-1,2-Diol in the  Mesophyll cytosol. cis-stilbene-oxide hydrolase, encoded by LOC100285935 or LOC100191966 or LOC100285935 or LOC100285186 or LOC100191966 or LOC100285186.
- 2 Oxidized Plastocyanin + Plastoquinol ⇌ 2 Plastocyanin-Reduced + Plastoquinone in the  Mesophyll plastid. Plastoquinol oxidized-plastocyanin oxidoreductase, encoded by LOC100273354 or LOC100273026.
- Glutathione + Sulfuric Monoester ⇌ Sulfate + R-S-Glutathione in the  Bundle sheath plastid. R-sulfate-ester glutathione R-transferase, encoded by LOC100282090 or GRMZM2G043291 or LOC100282090 or GRMZM2G338131 or LOC100282090 or LOC103652802 or GRMZM2G043291 or GRMZM2G338131 or GRMZM2G043291 or LOC103652802 or GRMZM2G338131 or LOC103652802.
- Glutathione + Sulfuric Monoester ⇌ Sulfate + R-S-Glutathione in the  Mesophyll plastid. R-sulfate-ester glutathione R-transferase, encoded by LOC100282090 or GRMZM2G043291 or LOC100282090 or GRMZM2G338131 or LOC100282090 or LOC103652802 or GRMZM2G043291 or GRMZM2G338131 or GRMZM2G043291 or LOC103652802 or GRMZM2G338131 or LOC103652802.
- NAD + Protein N6-(Dihydrolipoyl)Lysine ⇌ H+ + NADH + Protein N6-(Lipoyl)Lysine in the  Bundle sheath plastid. protein N6-(dihydrolipoyl)lysine NAD+ oxidoreductase, encoded by LOC100383599 or LOC100381818 or LOC100383599 or LOC100383599 or LOC100383599 or AC191387.3_FG009 or LOC100381818 or LOC100383599 or LOC100381818 or AC191387.3_FG009 or LOC100383599 or AC191387.3_FG009.
- NAD + Protein N6-(Dihydrolipoyl)Lysine ⇌ NADH + H+ + Protein N6-(Lipoyl)Lysine in the  Mesophyll plastid. protein N6-(dihydrolipoyl)lysine NAD+ oxidoreductase, encoded by LOC100383599 or LOC100381818 or LOC100383599 or LOC100383599 or LOC100383599 or AC191387.3_FG009 or LOC100381818 or LOC100383599 or LOC100381818 or AC191387.3_FG009 or LOC100383599 or AC191387.3_FG009.
- H+ + NADPH + Oxidized Flavoprotein ⇌ NADP + Reduced Flavoprotein in the  Bundle sheath cytosol. cytochrome P-450 reductase, encoded by LOC103633123.
- H+ + NADPH + Oxidized Flavoprotein ⇌ NADP + Reduced Flavoprotein in the  Bundle sheath mitochondria. cytochrome P-450 reductase, encoded by LOC103633123.
- H+ + NADPH + Oxidized Flavoprotein ⇌ NADP + Reduced Flavoprotein in the  Mesophyll cytosol. cytochrome P-450 reductase, encoded by LOC103633123.
- H+ + NADPH + Oxidized Flavoprotein ⇌ NADP + Reduced Flavoprotein in the  Mesophyll mitochondria. cytochrome P-450 reductase, encoded by LOC103633123.
- H2O + 2-Aminobut-2-Enoate ⇌ Ammonia + 2-Oxobutanoate in the  Bundle sheath cytosol. 2-Aminobut-2-enoate aminohydrolase (spontaneous), encoded by NP_001152224.
- H2O + 2-Aminobut-2-Enoate ⇌ Ammonia + 2-Oxobutanoate in the  Mesophyll cytosol. 2-Aminobut-2-enoate aminohydrolase (spontaneous), encoded by NP_001152224.
- L-Tyrosine + 2 Oxygen + 2 H+ + 2 NADPH ⇌ 3 H2O + CO2 + 2 NADP + (Z)-4-Hydroxyphenylacetaldehyde Oxime in the  Bundle sheath cytosol. L-tyrosine,NADPH oxygen oxidoreductase (N-hydroxylating, decarboxylating), encoded by LOC103638611.
- L-Tyrosine + 2 Oxygen + 2 H+ + 2 NADPH ⇌ 3 H2O + CO2 + 2 NADP + (Z)-4-Hydroxyphenylacetaldehyde Oxime in the  Mesophyll cytosol. L-tyrosine,NADPH oxygen oxidoreductase (N-hydroxylating, decarboxylating), encoded by LOC103638611.
- Glycerol-3P + Ubiquinone → Dihydroxy-Acetone-Phosphate + Ubiquinol in the  Bundle sheath plastid. sn-glycerol 3-phosphate ubiquinone oxidoreductase, encoded by LOC100279981 or GRMZM2G012966 or LOC100279981 or LOC100272785 or GRMZM2G012966 or LOC100272785.
- ADP + Sucrose ⇌ D-Fructose + ADP-D-Glucose in the  Bundle sheath mitochondria. ADP-glucose D-fructose 2-alpha-D-glucosyltransferase, encoded by GRMZM2G060659 or LOC103654087.
- ADP + Sucrose ⇌ ADP-D-Glucose + D-Fructose in the  Bundle sheath plastid. ADP-glucose D-fructose 2-alpha-D-glucosyltransferase, encoded by GRMZM2G060659 or LOC103654087.
- ITP + D-Fructose ⇌ IDP + D-Fructose 6-Phosphate in the  Bundle sheath plastid. ITP D-fructose 6-phosphotransferase, encoded by LOC100170246.
- ITP + D-Fructose 6-Phosphate ⇌ IDP + D-Fructose 1,6-Bisphosphate in the  Bundle sheath plastid. ITP D-fructose-6-phosphate 1-phosphotransferase, encoded by LOC103647427.
- UDP + D-Fructose 1,6-Bisphosphate → UTP + D-Fructose 6-Phosphate in the  Bundle sheath plastid. UTP D-fructose-6-phosphate 1-phosphotransferase, encoded by LOC103647427.
- Reduced Flavodoxin + UTP → H2O + Oxidized Flavodoxin + dUTP in the  Bundle sheath plastid. MR00762[p], no gene assigned.
- Glucan(N) + ADP-D-Glucose → ADP + (Glucan)N+1 in the  Bundle sheath plastid. MR00233[p], no gene assigned.
- ADP + Sucrose ⇌ D-Fructose + ADP-D-Glucose in the  Mesophyll mitochondria. ADP-glucose D-fructose 2-alpha-D-glucosyltransferase, encoded by GRMZM2G060659 or LOC103654087.
- 3'-Phosphoadenylyl Sulfate + Desulfo-Glucosinolate ⇌ 3-5-ADP + Glucosinolate in the  Bundle sheath cytosol. 3'-phosphoadenylyl-sulfate desulfoglucosinolate sulfotransferase, encoded by LOC100283138.
- 14-Alpha-D-Galacturonide ⇌ Oligosaccharide With 4-Deoxy-Alpha-D-Gluc-4-Enuronosyl Group in the  Bundle sheath cytosol. (1->4)-alpha-D-galacturonan lyase|Poly(1,4-alpha-D-galacturonate)lyase, encoded by LOC100281162 or LOC100273705 or LOC100281162 or LOC100283618 or LOC100273705 or LOC100283618.
- 14-Alpha-D-Galacturonide ⇌ Oligosaccharide With 4-Deoxy-Alpha-D-Gluc-4-Enuronosyl Group in the  Mesophyll cytosol. (1->4)-alpha-D-galacturonan lyase|Poly(1,4-alpha-D-galacturonate)lyase, encoded by LOC100281162 or LOC100273705 or LOC100281162 or LOC100283618 or LOC100273705 or LOC100283618.
- H2O + 4-N-(N-Acetyl-D-Glucosaminyl)-Protein ⇌ Peptide L-Aspartate + N-Acetyl-Beta-D-Glucosaminylamine in the  Bundle sheath cytosol. N-linked-glycopeptide-(N-acetyl-beta-D-glucosaminyl)-L-asparagine amidohydrolase, encoded by LOC100304380.
- H2O + 4-N-(N-Acetyl-D-Glucosaminyl)-Protein ⇌ Peptide L-Aspartate + N-Acetyl-Beta-D-Glucosaminylamine in the  Mesophyll cytosol. N-linked-glycopeptide-(N-acetyl-beta-D-glucosaminyl)-L-asparagine amidohydrolase, encoded by LOC100304380.
- UTP + Alpha-D-Aldose 1-Phosphate ⇌ Diphosphate + UDP-Sugar in the  Bundle sheath cytosol. UTP monosaccharide-1-phosphate uridylyltransferase, encoded by LOC100285949 or LOC100382378 or LOC100285949 or LOC103625925 or LOC100382378 or LOC103625925.
- UTP + Alpha-D-Aldose 1-Phosphate ⇌ Diphosphate + UDP-Sugar in the  Mesophyll cytosol. UTP monosaccharide-1-phosphate uridylyltransferase, encoded by LOC100285949 or LOC100382378 or LOC100285949 or LOC103625925 or LOC100382378 or LOC103625925.
- CO2 → Carboxyl-Group in the  Bundle Sheath Peroxisome. R09094, no gene assigned.
- CO2 → Carboxyl-Group in the  Mesophyll plastid. R09094, no gene assigned.
- Oxygen + 2 Ubiquinol → 2 H2O + 2 Ubiquinone in the  Bundle sheath plastid. ubiquinol O2 oxidoreductase, encoded by LOC100284413.
- Farnesyl-Pp ⇌ Diphosphate + Zingiberene in the  Bundle sheath cytosol. (2E,6E)-farnesyl-diphosphate diphosphate-lyase (zingiberene-forming), encoded by LOC732751 or LOC732834 or LOC732751 or AC217050.4_FGP007 or LOC732751 or GRMZM2G127087 or LOC732751 or LOC542689 or LOC732751 or LOC542754 or LOC732751 or LOC103641226 or LOC732834 or AC217050.4_FGP007 or LOC732834 or GRMZM2G127087 or LOC732834 or LOC542689 or LOC732834 or LOC542754 or LOC732834 or LOC103641226 or AC217050.4_FGP007 or GRMZM2G127087 or AC217050.4_FGP007 or LOC542689 or AC217050.4_FGP007 or LOC542754 or AC217050.4_FGP007 or LOC103641226 or GRMZM2G127087 or LOC542689 or GRMZM2G127087 or LOC542754 or GRMZM2G127087 or LOC103641226 or LOC542689 or LOC542754 or LOC542689 or LOC103641226 or LOC542754 or LOC103641226.
- Farnesyl-Pp ⇌ Diphosphate + Zingiberene in the  Mesophyll cytosol. (2E,6E)-farnesyl-diphosphate diphosphate-lyase (zingiberene-forming), encoded by LOC732751 or LOC732834 or LOC732751 or AC217050.4_FGP007 or LOC732751 or GRMZM2G127087 or LOC732751 or LOC542689 or LOC732751 or LOC542754 or LOC732751 or LOC103641226 or LOC732834 or AC217050.4_FGP007 or LOC732834 or GRMZM2G127087 or LOC732834 or LOC542689 or LOC732834 or LOC542754 or LOC732834 or LOC103641226 or AC217050.4_FGP007 or GRMZM2G127087 or AC217050.4_FGP007 or LOC542689 or AC217050.4_FGP007 or LOC542754 or AC217050.4_FGP007 or LOC103641226 or GRMZM2G127087 or LOC542689 or GRMZM2G127087 or LOC542754 or GRMZM2G127087 or LOC103641226 or LOC542689 or LOC542754 or LOC542689 or LOC103641226 or LOC542754 or LOC103641226.
- Farnesyl-Pp ⇌ Diphosphate + (-)-Alpha-Cuprenene in the  Bundle sheath cytosol. (2E,6E)-farnesyl-diphosphate diphosphate-lyase [cyclizing, (-)-alpha-cuprenene-forming], encoded by LOC732751 or LOC732834 or LOC732751 or AC217050.4_FGP007 or LOC732751 or GRMZM2G127087 or LOC732751 or LOC542689 or LOC732751 or LOC542754 or LOC732751 or LOC103641226 or LOC732834 or AC217050.4_FGP007 or LOC732834 or GRMZM2G127087 or LOC732834 or LOC542689 or LOC732834 or LOC542754 or LOC732834 or LOC103641226 or AC217050.4_FGP007 or GRMZM2G127087 or AC217050.4_FGP007 or LOC542689 or AC217050.4_FGP007 or LOC542754 or AC217050.4_FGP007 or LOC103641226 or GRMZM2G127087 or LOC542689 or GRMZM2G127087 or LOC542754 or GRMZM2G127087 or LOC103641226 or LOC542689 or LOC542754 or LOC542689 or LOC103641226 or LOC542754 or LOC103641226.
- Farnesyl-Pp ⇌ Diphosphate + (-)-Alpha-Cuprenene in the  Mesophyll cytosol. (2E,6E)-farnesyl-diphosphate diphosphate-lyase [cyclizing, (-)-alpha-cuprenene-forming], encoded by LOC732751 or LOC732834 or LOC732751 or AC217050.4_FGP007 or LOC732751 or GRMZM2G127087 or LOC732751 or LOC542689 or LOC732751 or LOC542754 or LOC732751 or LOC103641226 or LOC732834 or AC217050.4_FGP007 or LOC732834 or GRMZM2G127087 or LOC732834 or LOC542689 or LOC732834 or LOC542754 or LOC732834 or LOC103641226 or AC217050.4_FGP007 or GRMZM2G127087 or AC217050.4_FGP007 or LOC542689 or AC217050.4_FGP007 or LOC542754 or AC217050.4_FGP007 or LOC103641226 or GRMZM2G127087 or LOC542689 or GRMZM2G127087 or LOC542754 or GRMZM2G127087 or LOC103641226 or LOC542689 or LOC542754 or LOC542689 or LOC103641226 or LOC542754 or LOC103641226.
- Farnesyl-Pp ⇌ Diphosphate + Beta-Sesquiphellandrene in the  Bundle sheath cytosol. (2E,6E)-farnesyl diphosphate diphosphate-lyase (cyclizing, beta-sesquiphellandrene-forming), encoded by LOC732751 or LOC732834 or LOC732751 or AC217050.4_FGP007 or LOC732751 or GRMZM2G127087 or LOC732751 or LOC542689 or LOC732751 or LOC542754 or LOC732751 or LOC103641226 or LOC732834 or AC217050.4_FGP007 or LOC732834 or GRMZM2G127087 or LOC732834 or LOC542689 or LOC732834 or LOC542754 or LOC732834 or LOC103641226 or AC217050.4_FGP007 or GRMZM2G127087 or AC217050.4_FGP007 or LOC542689 or AC217050.4_FGP007 or LOC542754 or AC217050.4_FGP007 or LOC103641226 or GRMZM2G127087 or LOC542689 or GRMZM2G127087 or LOC542754 or GRMZM2G127087 or LOC103641226 or LOC542689 or LOC542754 or LOC542689 or LOC103641226 or LOC542754 or LOC103641226.
- Farnesyl-Pp ⇌ Diphosphate + Beta-Sesquiphellandrene in the  Mesophyll cytosol. (2E,6E)-farnesyl diphosphate diphosphate-lyase (cyclizing, beta-sesquiphellandrene-forming), encoded by LOC732751 or LOC732834 or LOC732751 or AC217050.4_FGP007 or LOC732751 or GRMZM2G127087 or LOC732751 or LOC542689 or LOC732751 or LOC542754 or LOC732751 or LOC103641226 or LOC732834 or AC217050.4_FGP007 or LOC732834 or GRMZM2G127087 or LOC732834 or LOC542689 or LOC732834 or LOC542754 or LOC732834 or LOC103641226 or AC217050.4_FGP007 or GRMZM2G127087 or AC217050.4_FGP007 or LOC542689 or AC217050.4_FGP007 or LOC542754 or AC217050.4_FGP007 or LOC103641226 or GRMZM2G127087 or LOC542689 or GRMZM2G127087 or LOC542754 or GRMZM2G127087 or LOC103641226 or LOC542689 or LOC542754 or LOC542689 or LOC103641226 or LOC542754 or LOC103641226.
- Ammonia + D-Ribose 5-Phosphate + D-Glyceraldehyde 3-Phosphate ⇌ 4 H2O + Orthophosphate + Pyridoxal Phosphate in the  Mesophyll plastid. D-ribose 5-phosphate,D-glyceraldehyde 3-phosphate pyridoxal 5'-phosphate-lyase, no gene assigned.
- 3-Carboxy-3-Hydroxy-Isocaproate → (2R,3S)-3-Isopropylmalate in the  Bundle sheath plastid. (2R,3S)-3-isopropylmalate hydro-lyase (2-isopropylmaleate-forming), no gene assigned.
- 3-Carboxy-3-Hydroxy-Isocaproate → (2R,3S)-3-Isopropylmalate in the  Mesophyll plastid. (2R,3S)-3-isopropylmalate hydro-lyase (2-isopropylmaleate-forming), no gene assigned.
- Red-Thioredoxin + 3'-Phosphoadenylyl Sulfate → Ox-Thioredoxin + Sulfite + 3-5-ADP in the  Bundle sheath plastid. MR00011_mod[p], encoded by LOC606482.
- Sulfite + Sulfur ⇌ S2O3 in the  Bundle sheath plastid. rxn00625, no gene assigned.
- H+ + Red-Thioredoxin + Acetylserine + S2O3 → Ox-Thioredoxin + Sulfite + Cys + Acet in the  Bundle sheath plastid. O3-acetyl-L-serine thiosulfate 2-amino-2-carboxyethyltransferase (reducing, L-cysteine-forming)|O3-acetyl-L-serine acetate-lyase (thiosulfate-reducing, L-cysteine-forming), encoded by LOC103651084 or LOC103646469 or LOC103651084 or LOC100216722 or LOC103651084 or LOC100280321 or LOC103646469 or LOC100216722 or LOC103646469 or LOC100280321 or LOC100216722 or LOC100280321.
- Acet + Indole → 2 H+ + Indole Acetate Auxin in the  Bundle sheath plastid. MR00396[p], no gene assigned.
- O-Phospho-L-Homoserine + Cys → Orthophosphate + L-Cystathionine in the  Bundle sheath plastid. MR00130[p], no gene assigned.
- Cys + NAD + Gly → Niacinamide + Cpdqt-400 in the  Bundle sheath plastid. MR00873[p], no gene assigned.
- Cpdqt-400 → AMP + 4-Methyl-5-(2-Phosphoethyl)-Thiazole in the  Bundle sheath plastid. MR00874[p], no gene assigned.
- Ox-Thioredoxin + e- → Red-Thioredoxin in the  Bundle sheath plastid. MR01035[p], no gene assigned.
- Red-Thioredoxin + Orthophosphate + Gly → H2O + Ox-Thioredoxin + Ammonia + Acetyl Phosphate in the  Bundle sheath plastid. acetyl-phosphate ammonia thioredoxin disulfide oxidoreductase(glycine-forming), no gene assigned.
- Ox-Thioredoxin + 2 Reduced Ferredoxin ⇌ 2 H+ + Red-Thioredoxin + 2 Oxidized Ferredoxin in the  Bundle sheath plastid. ferredoxin thioredoxin disulfide oxidoreductase, encoded by (LOC100191544 and LOC542532) or LOC100285570 or LOC100193300.
- 3 H2O + 6 Oxidized Ferredoxin + Hydrogen Selenide ⇌ 8 H+ + 6 Reduced Ferredoxin + Selenite in the  Bundle sheath plastid. Hydrogen-sulfide ferredoxin oxidoreductase, encoded by LOC542221.
- Oxidized Ferredoxin + Plastocyanin-Reduced + Hn ⇌ Reduced Ferredoxin + Oxidized Plastocyanin in the  Bundle sheath plastid. plastocyanin ferredoxin oxidoreductase (light-dependent), encoded by LOC100281679 and LOC103640891 and LOC100383080 and LOC100283085 and LOC542605 and LOC541685 and LOC100283327 and GRMZM2G096792.
- 2 Oxidized Plastocyanin + Plastoquinol ⇌ 2 Plastocyanin-Reduced + Plastoquinone in the  Bundle sheath plastid. Plastoquinol oxidized-plastocyanin oxidoreductase, encoded by LOC100273354 or LOC100273026.
- UDP-Alpha-D-Galactose + Diacylglycerol → UDP + 1,2-Diacyl-3-Beta-D-Galactosyl-Sn-Glycerol in the  Bundle sheath plastid. MR00039[p], encoded by LOC100274282 or LOC100281388 or LOC100274282 or LOC100383973 or LOC100281388 or LOC100383973.
- 2 1,2-Diacyl-3-Beta-D-Galactosyl-Sn-Glycerol → Diacylglycerol + Beta,Beta digalactosyldiacylglycerol in the  Bundle sheath plastid. MR00391[p], encoded by GRMZM2G100766 or LOC100286172 or GRMZM2G100766 or LOC100383181 or GRMZM2G100766 or AC233887.1_FGP006 or GRMZM2G100766 or GRMZM2G002043 or LOC100286172 or LOC100383181 or LOC100286172 or AC233887.1_FGP006 or LOC100286172 or GRMZM2G002043 or LOC100383181 or AC233887.1_FGP006 or LOC100383181 or GRMZM2G002043 or AC233887.1_FGP006 or GRMZM2G002043.
- Diacylglycerol + UDP-6-Sulfoquinovose → UDP + Sulfoquinovosyldiacylglycerol in the  Bundle sheath plastid. MR00390[p], no gene assigned.
- 2 1,2-Diacyl-3-Beta-D-Galactosyl-Sn-Glycerol ⇌ Diacylglycerol + Digalactosyl-Diacylglycerol in the  Bundle sheath plastid. MR00716[p], encoded by GRMZM2G100766 or LOC100286172 or GRMZM2G100766 or LOC100383181 or GRMZM2G100766 or AC233887.1_FGP006 or GRMZM2G100766 or GRMZM2G002043 or LOC100286172 or LOC100383181 or LOC100286172 or AC233887.1_FGP006 or LOC100286172 or GRMZM2G002043 or LOC100383181 or AC233887.1_FGP006 or LOC100383181 or GRMZM2G002043 or AC233887.1_FGP006 or GRMZM2G002043.
- 1,2-Diacyl-3-Beta-D-Galactosyl-Sn-Glycerol + Beta,Beta digalactosyldiacylglycerol → Diacylglycerol + trigalactosyldiacylglycerol in the  Bundle sheath plastid. MR00701[p], encoded by GRMZM2G100766 or LOC100286172 or GRMZM2G100766 or LOC100383181 or GRMZM2G100766 or AC233887.1_FGP006 or GRMZM2G100766 or GRMZM2G002043 or LOC100286172 or LOC100383181 or LOC100286172 or AC233887.1_FGP006 or LOC100286172 or GRMZM2G002043 or LOC100383181 or AC233887.1_FGP006 or LOC100383181 or GRMZM2G002043 or AC233887.1_FGP006 or GRMZM2G002043.
- 2-Ketoglutarate + Oxo-Glutarate-Dehydrogenase-Lipoyl → CO2 + Oxo-Glutarate-Dehydro-Suc-Dh-Lipoyl in the  Mesophyll cytosol. MR00064[d], encoded by LOC100383847 or AC194977.2_FGP004 or LOC100383847 or LOC100383412 or LOC100383847 or LOC100383579 or AC194977.2_FGP004 or LOC100383412 or AC194977.2_FGP004 or LOC100383579 or LOC100383412 or LOC100383579.
- CoA + Oxo-Glutarate-Dehydro-Suc-Dh-Lipoyl → Oxo-Glutarate-Dehydrogenase-Dh-Lipoyl + Suc-CoA in the  Mesophyll cytosol. MR00722[d], encoded by LOC100280624 or LOC100284269.
- NAD + Oxo-Glutarate-Dehydrogenase-Dh-Lipoyl → H+ + Oxo-Glutarate-Dehydrogenase-Lipoyl + NADH in the  Mesophyll cytosol. MR00536[d], encoded by LOC103650140 or LOC100272772 or LOC103650140 or LOC100282489 or LOC103650140 or LOC100501719 or LOC103650140 or LOC100381818 or LOC103650140 or LOC100383599 or LOC103650140 or LOC100383599 or LOC103650140 or LOC100382694 or LOC103650140 or LOC100274419 or LOC103650140 or LOC103631873 or LOC103650140 or LOC103633641 or LOC103650140 or LOC103631875 or LOC103650140 or GRMZM2G136522 or LOC103650140 or LOC103631417 or LOC103650140 or GRMZM2G320307 or LOC103650140 or LOC100273659 or LOC103650140 or LOC100382120 or LOC103650140 or LOC107275229 or LOC103650140 or LOC100282462 or LOC103650140 or LOC100501585 or LOC100272772 or LOC100282489 or LOC100272772 or LOC100501719 or LOC100272772 or LOC100381818 or LOC100272772 or LOC100383599 or LOC100272772 or LOC100383599 or LOC100272772 or LOC100382694 or LOC100272772 or LOC100274419 or LOC100272772 or LOC103631873 or LOC100272772 or LOC103633641 or LOC100272772 or LOC103631875 or LOC100272772 or GRMZM2G136522 or LOC100272772 or LOC103631417 or LOC100272772 or GRMZM2G320307 or LOC100272772 or LOC100273659 or LOC100272772 or LOC100382120 or LOC100272772 or LOC107275229 or LOC100272772 or LOC100282462 or LOC100272772 or LOC100501585 or LOC100282489 or LOC100501719 or LOC100282489 or LOC100381818 or LOC100282489 or LOC100383599 or LOC100282489 or LOC100383599 or LOC100282489 or LOC100382694 or LOC100282489 or LOC100274419 or LOC100282489 or LOC103631873 or LOC100282489 or LOC103633641 or LOC100282489 or LOC103631875 or LOC100282489 or GRMZM2G136522 or LOC100282489 or LOC103631417 or LOC100282489 or GRMZM2G320307 or LOC100282489 or LOC100273659 or LOC100282489 or LOC100382120 or LOC100282489 or LOC107275229 or LOC100282489 or LOC100282462 or LOC100282489 or LOC100501585 or LOC100501719 or LOC100381818 or LOC100501719 or LOC100383599 or LOC100501719 or LOC100383599 or LOC100501719 or LOC100382694 or LOC100501719 or LOC100274419 or LOC100501719 or LOC103631873 or LOC100501719 or LOC103633641 or LOC100501719 or LOC103631875 or LOC100501719 or GRMZM2G136522 or LOC100501719 or LOC103631417 or LOC100501719 or GRMZM2G320307 or LOC100501719 or LOC100273659 or LOC100501719 or LOC100382120 or LOC100501719 or LOC107275229 or LOC100501719 or LOC100282462 or LOC100501719 or LOC100501585 or LOC100381818 or LOC100383599 or LOC100381818 or LOC100383599 or LOC100381818 or LOC100382694 or LOC100381818 or LOC100274419 or LOC100381818 or LOC103631873 or LOC100381818 or LOC103633641 or LOC100381818 or LOC103631875 or LOC100381818 or GRMZM2G136522 or LOC100381818 or LOC103631417 or LOC100381818 or GRMZM2G320307 or LOC100381818 or LOC100273659 or LOC100381818 or LOC100382120 or LOC100381818 or LOC107275229 or LOC100381818 or LOC100282462 or LOC100381818 or LOC100501585 or LOC100383599 or LOC100383599 or LOC100383599 or LOC100382694 or LOC100383599 or LOC100274419 or LOC100383599 or LOC103631873 or LOC100383599 or LOC103633641 or LOC100383599 or LOC103631875 or LOC100383599 or GRMZM2G136522 or LOC100383599 or LOC103631417 or LOC100383599 or GRMZM2G320307 or LOC100383599 or LOC100273659 or LOC100383599 or LOC100382120 or LOC100383599 or LOC107275229 or LOC100383599 or LOC100282462 or LOC100383599 or LOC100501585 or LOC100383599 or LOC100382694 or LOC100383599 or LOC100274419 or LOC100383599 or LOC103631873 or LOC100383599 or LOC103633641 or LOC100383599 or LOC103631875 or LOC100383599 or GRMZM2G136522 or LOC100383599 or LOC103631417 or LOC100383599 or GRMZM2G320307 or LOC100383599 or LOC100273659 or LOC100383599 or LOC100382120 or LOC100383599 or LOC107275229 or LOC100383599 or LOC100282462 or LOC100383599 or LOC100501585 or LOC100382694 or LOC100274419 or LOC100382694 or LOC103631873 or LOC100382694 or LOC103633641 or LOC100382694 or LOC103631875 or LOC100382694 or GRMZM2G136522 or LOC100382694 or LOC103631417 or LOC100382694 or GRMZM2G320307 or LOC100382694 or LOC100273659 or LOC100382694 or LOC100382120 or LOC100382694 or LOC107275229 or LOC100382694 or LOC100282462 or LOC100382694 or LOC100501585 or LOC100274419 or LOC103631873 or LOC100274419 or LOC103633641 or LOC100274419 or LOC103631875 or LOC100274419 or GRMZM2G136522 or LOC100274419 or LOC103631417 or LOC100274419 or GRMZM2G320307 or LOC100274419 or LOC100273659 or LOC100274419 or LOC100382120 or LOC100274419 or LOC107275229 or LOC100274419 or LOC100282462 or LOC100274419 or LOC100501585 or LOC103631873 or LOC103633641 or LOC103631873 or LOC103631875 or LOC103631873 or GRMZM2G136522 or LOC103631873 or LOC103631417 or LOC103631873 or GRMZM2G320307 or LOC103631873 or LOC100273659 or LOC103631873 or LOC100382120 or LOC103631873 or LOC107275229 or LOC103631873 or LOC100282462 or LOC103631873 or LOC100501585 or LOC103633641 or LOC103631875 or LOC103633641 or GRMZM2G136522 or LOC103633641 or LOC103631417 or LOC103633641 or GRMZM2G320307 or LOC103633641 or LOC100273659 or LOC103633641 or LOC100382120 or LOC103633641 or LOC107275229 or LOC103633641 or LOC100282462 or LOC103633641 or LOC100501585 or LOC103631875 or GRMZM2G136522 or LOC103631875 or LOC103631417 or LOC103631875 or GRMZM2G320307 or LOC103631875 or LOC100273659 or LOC103631875 or LOC100382120 or LOC103631875 or LOC107275229 or LOC103631875 or LOC100282462 or LOC103631875 or LOC100501585 or GRMZM2G136522 or LOC103631417 or GRMZM2G136522 or GRMZM2G320307 or GRMZM2G136522 or LOC100273659 or GRMZM2G136522 or LOC100382120 or GRMZM2G136522 or LOC107275229 or GRMZM2G136522 or LOC100282462 or GRMZM2G136522 or LOC100501585 or LOC103631417 or GRMZM2G320307 or LOC103631417 or LOC100273659 or LOC103631417 or LOC100382120 or LOC103631417 or LOC107275229 or LOC103631417 or LOC100282462 or LOC103631417 or LOC100501585 or GRMZM2G320307 or LOC100273659 or GRMZM2G320307 or LOC100382120 or GRMZM2G320307 or LOC107275229 or GRMZM2G320307 or LOC100282462 or GRMZM2G320307 or LOC100501585 or LOC100273659 or LOC100382120 or LOC100273659 or LOC107275229 or LOC100273659 or LOC100282462 or LOC100273659 or LOC100501585 or LOC100382120 or LOC107275229 or LOC100382120 or LOC100282462 or LOC100382120 or LOC100501585 or LOC107275229 or LOC100282462 or LOC107275229 or LOC100501585 or LOC100282462 or LOC100501585.
- ATP + Gln + L-Glutamyl-tRNAgln → ADP + Orthophosphate + Glt + Charged-Gln-tRNAs in the  Mesophyll cytosol. MR00103[d], encoded by LOC100280064 and LOC100381695 and LOC100274537.
- ATP + Glt + Gln-tRNAs → Diphosphate + AMP + L-Glutamyl-tRNAgln in the  Mesophyll cytosol. MR00638[d], no gene assigned.